modelKMX_Hemoglobin (edkerk/pcSecYeastSpecies): Reactions with no subsystem (part 58 of 106)
Organism: an organism or community that the file does not name
17128 reactions and 738 genes.

12976. r_KLMA_30504_subunit_degradation
   392 ATP + 392 H2O + KLMA 30504 subunit -> 392 H+ + 392 ADP + 392 phosphate + 18 L-glycine + 20 L-serine + 14 L-glutamate + 9 L-glutamine + 26 L-aspartate + 14 L-alanine + 12 L-asparagine + 10 L-arginine + 16 L-threonine + 6 L-cysteine + 3 L-tryptophan + 6 L-methionine + 38 L-leucine + 27 L-valine + 15 L-isoleucine + 23 L-lysine + 12 L-proline + 5 L-histidine + 17 L-phenylalanine + 12 L-tyrosine  (cytoplasm)

12977. KLMA_30505 signal peptide recognition
   KLMA 30505 peptide -> KLMA 30505 translocate 1  (cytoplasm)

12978. KLMA_30505 signal peptide recognition
   KLMA 30505 translocate 1 -> KLMA 30505 translocate 2  (cytoplasm)

12979. Biding of KLMA_30505-SRPC-SRC to the translocator SEC61C SRCPC and SRC dissociation
   2 H2O + 2 GTP + KLMA 30505 translocate 2 -> H+ + 2 phosphate + 2 GDP + KLMA 30505 translocate 3  (cytoplasm)

12980. Biding of KLMA_30505-SRPC-SRC to the translocator SEC61C alternative SRCPC and SRC dissociation
   2 H2O + 2 GTP + KLMA 30505 translocate 2 -> H+ + 2 phosphate + 2 GDP + KLMA 30505 translocate 3  (cytoplasm)

12981. KLMA_30509_Post_translation_PSTA_sec_RAC_complex
   KLMA 30509 peptide -> KLMA 30509 translocate 1  (cytoplasm)

12982. KLMA_30509_Post_translation_PSTA_sec_Ssa1_Ydj1_Snl1_complex
   ATP + H2O + KLMA 30509 translocate 1 -> H+ + ADP + phosphate + KLMA 30509 translocate 2  (cytoplasm)

12983. KLMA_30509_Post_translation_PSTA_sec_SEC61SEC63C_complex
   KLMA 30509 translocate 2 -> KLMA 30509 translocate 3  (cytoplasm)

12984. KLMA_30523 folding into c
   KLMA 30523 peptide -> KLMA 30523 folding  (cytoplasm)

12985. KLMA_30523 Misfolding
   KLMA 30523 folding -> KLMA 30523 misfolding  (cytoplasm)

12986. KLMA_30523 Misfolding
   KLMA 30523 misfolding -> KLMA 30523 subunit  (cytoplasm)

12987. r_KLMA_30523_subunit_degradation
   243 ATP + 243 H2O + KLMA 30523 subunit -> 243 H+ + 243 ADP + 243 phosphate + 13 L-glycine + 9 L-serine + 11 L-glutamate + 7 L-glutamine + 13 L-aspartate + 8 L-alanine + 9 L-asparagine + 7 L-arginine + 14 L-threonine + 2 L-cysteine + 2 L-tryptophan + 4 L-methionine + 15 L-leucine + 11 L-valine + 16 L-isoleucine + 11 L-lysine + 17 L-proline + 3 L-histidine + 7 L-phenylalanine + 9 L-tyrosine  (cytoplasm)

12988. KLMA_30526 folding into c
   KLMA 30526 peptide -> KLMA 30526 folding  (cytoplasm)

12989. KLMA_30526 Misfolding
   KLMA 30526 folding -> KLMA 30526 misfolding  (cytoplasm)

12990. KLMA_30526 Misfolding
   KLMA 30526 misfolding -> KLMA 30526 subunit  (cytoplasm)

12991. r_KLMA_30526_subunit_degradation
   425 ATP + 425 H2O + KLMA 30526 subunit -> 425 H+ + 425 ADP + 425 phosphate + 24 L-glycine + 24 L-serine + 28 L-glutamate + 7 L-glutamine + 23 L-aspartate + 17 L-alanine + 7 L-asparagine + 20 L-arginine + 19 L-threonine + 9 L-cysteine + 2 L-tryptophan + 6 L-methionine + 38 L-leucine + 20 L-valine + 30 L-isoleucine + 24 L-lysine + 14 L-proline + 4 L-histidine + 8 L-phenylalanine + 4 L-tyrosine  (cytoplasm)

12992. KLMA_30539 signal peptide recognition
   KLMA 30539 peptide -> KLMA 30539 translocate 1  (cytoplasm)

12993. KLMA_30539 signal peptide recognition
   KLMA 30539 translocate 1 -> KLMA 30539 translocate 2  (cytoplasm)

12994. Biding of KLMA_30539-SRPC-SRC to the translocator SEC61C SRCPC and SRC dissociation
   2 H2O + 2 GTP + KLMA 30539 translocate 2 -> H+ + 2 phosphate + 2 GDP + KLMA 30539 translocate 3  (cytoplasm)

12995. Biding of KLMA_30539-SRPC-SRC to the translocator SEC61C alternative SRCPC and SRC dissociation
   2 H2O + 2 GTP + KLMA 30539 translocate 2 -> H+ + 2 phosphate + 2 GDP + KLMA 30539 translocate 3  (cytoplasm)

12996. KLMA_30545 signal peptide recognition
   KLMA 30545 peptide -> KLMA 30545 translocate 1  (cytoplasm)

12997. KLMA_30545 signal peptide recognition
   KLMA 30545 translocate 1 -> KLMA 30545 translocate 2  (cytoplasm)

12998. Biding of KLMA_30545-SRPC-SRC to the translocator SEC61C SRCPC and SRC dissociation
   2 H2O + 2 GTP + KLMA 30545 translocate 2 -> H+ + 2 phosphate + 2 GDP + KLMA 30545 translocate 3  (cytoplasm)

12999. Biding of KLMA_30545-SRPC-SRC to the translocator SEC61C alternative SRCPC and SRC dissociation
   2 H2O + 2 GTP + KLMA 30545 translocate 2 -> H+ + 2 phosphate + 2 GDP + KLMA 30545 translocate 3  (cytoplasm)

13000. KLMA_30556 folding into c
   KLMA 30556 peptide -> KLMA 30556 folding  (cytoplasm)

13001. KLMA_30556 Misfolding
   KLMA 30556 folding -> KLMA 30556 misfolding  (cytoplasm)

13002. KLMA_30556 Misfolding
   KLMA 30556 misfolding -> KLMA 30556 subunit  (cytoplasm)

13003. r_KLMA_30556_subunit_degradation
   737 ATP + 737 H2O + KLMA 30556 subunit -> 737 H+ + 737 ADP + 737 phosphate + 35 L-glycine + 33 L-serine + 38 L-glutamate + 21 L-glutamine + 33 L-aspartate + 27 L-alanine + 37 L-asparagine + 21 L-arginine + 25 L-threonine + 8 L-cysteine + 10 L-tryptophan + 14 L-methionine + 56 L-leucine + 34 L-valine + 38 L-isoleucine + 44 L-lysine + 27 L-proline + 18 L-histidine + 29 L-phenylalanine + 20 L-tyrosine  (cytoplasm)

13004. KLMA_30557 folding into c
   KLMA 30557 peptide -> KLMA 30557 folding  (cytoplasm)

13005. KLMA_30557 Misfolding
   KLMA 30557 folding -> KLMA 30557 misfolding  (cytoplasm)

13006. KLMA_30557 Misfolding
   KLMA 30557 misfolding -> KLMA 30557 subunit  (cytoplasm)

13007. r_KLMA_30557_subunit_degradation
   471 ATP + 471 H2O + KLMA 30557 subunit -> 471 H+ + 471 ADP + 471 phosphate + 12 L-glycine + 26 L-serine + 28 L-glutamate + 14 L-glutamine + 27 L-aspartate + 10 L-alanine + 18 L-asparagine + 10 L-arginine + 22 L-threonine + 13 L-cysteine + 6 L-tryptophan + 10 L-methionine + 29 L-leucine + 23 L-valine + 25 L-isoleucine + 29 L-lysine + 12 L-proline + 9 L-histidine + 24 L-phenylalanine + 17 L-tyrosine  (cytoplasm)

13008. KLMA_30562 folding into c
   KLMA 30562 peptide -> KLMA 30562 folding  (cytoplasm)

13009. KLMA_30562 Misfolding
   KLMA 30562 folding -> KLMA 30562 misfolding  (cytoplasm)

13010. KLMA_30562 Misfolding
   KLMA 30562 misfolding -> KLMA 30562 subunit  (cytoplasm)

13011. r_KLMA_30562_subunit_degradation
   384 ATP + 384 H2O + KLMA 30562 subunit -> 384 H+ + 384 ADP + 384 phosphate + 17 L-glycine + 18 L-serine + 29 L-glutamate + 10 L-glutamine + 16 L-aspartate + 7 L-alanine + 11 L-asparagine + 5 L-arginine + 18 L-threonine + L-cysteine + 8 L-tryptophan + 5 L-methionine + 34 L-leucine + 26 L-valine + 13 L-isoleucine + 27 L-lysine + 19 L-proline + 12 L-histidine + 12 L-phenylalanine + 9 L-tyrosine  (cytoplasm)

13012. KLMA_30577 folding into c
   KLMA 30577 peptide -> KLMA 30577 folding  (cytoplasm)

13013. KLMA_30577 Misfolding
   KLMA 30577 folding -> KLMA 30577 misfolding  (cytoplasm)

13014. KLMA_30577 Misfolding
   KLMA 30577 misfolding -> KLMA 30577 subunit  (cytoplasm)

13015. r_KLMA_30577_subunit_degradation
   439 ATP + 439 H2O + KLMA 30577 subunit -> 439 H+ + 439 ADP + 439 phosphate + 14 L-glycine + 16 L-serine + 25 L-glutamate + 13 L-glutamine + 22 L-aspartate + 21 L-alanine + 21 L-asparagine + 19 L-arginine + 17 L-threonine + 6 L-cysteine + 5 L-tryptophan + 5 L-methionine + 30 L-leucine + 24 L-valine + 20 L-isoleucine + 21 L-lysine + 21 L-proline + 11 L-histidine + 14 L-phenylalanine + 14 L-tyrosine  (cytoplasm)

13016. KLMA_30583_Post_translation_PSTA_sec_RAC_complex
   KLMA 30583 peptide -> KLMA 30583 translocate 1  (cytoplasm)

13017. KLMA_30583_Post_translation_PSTA_sec_Ssa1_Ydj1_Snl1_complex
   ATP + H2O + KLMA 30583 translocate 1 -> H+ + ADP + phosphate + KLMA 30583 translocate 2  (cytoplasm)

13018. KLMA_30583_Post_translation_PSTA_sec_SEC61SEC63C_complex
   KLMA 30583 translocate 2 -> KLMA 30583 translocate 3  (cytoplasm)

13019. KLMA_30588 folding into c
   KLMA 30588 peptide -> KLMA 30588 folding  (cytoplasm)

13020. KLMA_30588 Misfolding
   KLMA 30588 folding -> KLMA 30588 misfolding  (cytoplasm)

13021. KLMA_30588 Misfolding
   KLMA 30588 misfolding -> KLMA 30588 subunit  (cytoplasm)

13022. r_KLMA_30588_subunit_degradation
   696 ATP + 696 H2O + KLMA 30588 subunit -> 696 H+ + 696 ADP + 696 phosphate + 22 L-glycine + 45 L-serine + 26 L-glutamate + 13 L-glutamine + 35 L-aspartate + 24 L-alanine + 31 L-asparagine + 15 L-arginine + 29 L-threonine + 17 L-cysteine + 9 L-tryptophan + 13 L-methionine + 72 L-leucine + 31 L-valine + 30 L-isoleucine + 33 L-lysine + 29 L-proline + 17 L-histidine + 24 L-phenylalanine + 22 L-tyrosine  (cytoplasm)

13023. KLMA_30595_Post_translation_PSTA_sec_RAC_complex
   KLMA 30595 peptide -> KLMA 30595 translocate 1  (cytoplasm)

13024. KLMA_30595_Post_translation_PSTA_sec_Ssa1_Ydj1_Snl1_complex
   ATP + H2O + KLMA 30595 translocate 1 -> H+ + ADP + phosphate + KLMA 30595 translocate 2  (cytoplasm)

13025. KLMA_30595_Post_translation_PSTA_sec_SEC61SEC63C_complex
   KLMA 30595 translocate 2 -> KLMA 30595 translocate 3  (cytoplasm)

13026. KLMA_30601_Post_translation_PSTA_sec_RAC_complex
   KLMA 30601 peptide -> KLMA 30601 translocate 1  (cytoplasm)

13027. KLMA_30601_Post_translation_PSTA_sec_Ssa1_Ydj1_Snl1_complex
   ATP + H2O + KLMA 30601 translocate 1 -> H+ + ADP + phosphate + KLMA 30601 translocate 2  (cytoplasm)

13028. KLMA_30601_Post_translation_PSTA_sec_SEC61SEC63C_complex
   KLMA 30601 translocate 2 -> KLMA 30601 translocate 3  (cytoplasm)

13029. KLMA_30602 folding into c
   KLMA 30602 peptide -> KLMA 30602 folding  (cytoplasm)

13030. KLMA_30602 Misfolding
   KLMA 30602 folding -> KLMA 30602 misfolding  (cytoplasm)

13031. KLMA_30602 Misfolding
   KLMA 30602 misfolding -> KLMA 30602 subunit  (cytoplasm)

13032. r_KLMA_30602_subunit_degradation
   919 ATP + 919 H2O + KLMA 30602 subunit -> 919 H+ + 919 ADP + 919 phosphate + 48 L-glycine + 48 L-serine + 44 L-glutamate + 21 L-glutamine + 43 L-aspartate + 56 L-alanine + 22 L-asparagine + 27 L-arginine + 50 L-threonine + 7 L-cysteine + 11 L-tryptophan + 10 L-methionine + 62 L-leucine + 55 L-valine + 37 L-isoleucine + 48 L-lysine + 41 L-proline + 16 L-histidine + 29 L-phenylalanine + 33 L-tyrosine  (cytoplasm)

13033. KLMA_30607_Post_translation_PSTA_sec_RAC_complex
   KLMA 30607 peptide -> KLMA 30607 translocate 1  (cytoplasm)

13034. KLMA_30607_Post_translation_PSTA_sec_Ssa1_Ydj1_Snl1_complex
   ATP + H2O + KLMA 30607 translocate 1 -> H+ + ADP + phosphate + KLMA 30607 translocate 2  (cytoplasm)

13035. KLMA_30607_Post_translation_PSTA_sec_SEC61SEC63C_complex
   KLMA 30607 translocate 2 -> KLMA 30607 translocate 3  (cytoplasm)

13036. KLMA_30617 signal peptide recognition
   KLMA 30617 peptide -> KLMA 30617 translocate 1  (cytoplasm)

13037. KLMA_30617 signal peptide recognition
   KLMA 30617 translocate 1 -> KLMA 30617 translocate 2  (cytoplasm)

13038. Biding of KLMA_30617-SRPC-SRC to the translocator SEC61C SRCPC and SRC dissociation
   2 H2O + 2 GTP + KLMA 30617 translocate 2 -> H+ + 2 phosphate + 2 GDP + KLMA 30617 translocate 3  (cytoplasm)

13039. Biding of KLMA_30617-SRPC-SRC to the translocator SEC61C alternative SRCPC and SRC dissociation
   2 H2O + 2 GTP + KLMA 30617 translocate 2 -> H+ + 2 phosphate + 2 GDP + KLMA 30617 translocate 3  (cytoplasm)

13040. KLMA_30634 folding into c
   KLMA 30634 peptide -> KLMA 30634 folding  (cytoplasm)

13041. KLMA_30634 Misfolding
   KLMA 30634 folding -> KLMA 30634 misfolding  (cytoplasm)

13042. KLMA_30634 Misfolding
   KLMA 30634 misfolding -> KLMA 30634 subunit  (cytoplasm)

13043. r_KLMA_30634_subunit_degradation
   434 ATP + 434 H2O + KLMA 30634 subunit -> 434 H+ + 434 ADP + 434 phosphate + 19 L-glycine + 23 L-serine + 28 L-glutamate + 11 L-glutamine + 21 L-aspartate + 40 L-alanine + 10 L-asparagine + 8 L-arginine + 20 L-threonine + 2 L-tryptophan + 5 L-methionine + 28 L-leucine + 26 L-valine + 24 L-isoleucine + 32 L-lysine + 10 L-proline + 4 L-histidine + 14 L-phenylalanine + 10 L-tyrosine  (cytoplasm)

13044. KLMA_30641 folding into c
   KLMA 30641 peptide -> KLMA 30641 folding  (cytoplasm)

13045. KLMA_30641 Misfolding
   KLMA 30641 folding -> KLMA 30641 misfolding  (cytoplasm)

13046. KLMA_30641 Misfolding
   KLMA 30641 misfolding -> KLMA 30641 subunit  (cytoplasm)

13047. r_KLMA_30641_subunit_degradation
   377 ATP + 377 H2O + KLMA 30641 subunit -> 377 H+ + 377 ADP + 377 phosphate + 17 L-glycine + 20 L-serine + 23 L-glutamate + 5 L-glutamine + 12 L-aspartate + 28 L-alanine + 14 L-asparagine + 12 L-arginine + 15 L-threonine + 3 L-cysteine + 2 L-tryptophan + 6 L-methionine + 24 L-leucine + 19 L-valine + 24 L-isoleucine + 20 L-lysine + 17 L-proline + 6 L-histidine + 14 L-phenylalanine + 10 L-tyrosine  (cytoplasm)

13048. KLMA_30643 folding into c
   KLMA 30643 peptide -> KLMA 30643 folding  (cytoplasm)

13049. KLMA_30643 Misfolding
   KLMA 30643 folding -> KLMA 30643 misfolding  (cytoplasm)

13050. KLMA_30643 Misfolding
   KLMA 30643 misfolding -> KLMA 30643 subunit  (cytoplasm)

13051. r_KLMA_30643_subunit_degradation
   548 ATP + 548 H2O + KLMA 30643 subunit -> 548 H+ + 548 ADP + 548 phosphate + 29 L-glycine + 29 L-serine + 36 L-glutamate + 21 L-glutamine + 27 L-aspartate + 23 L-alanine + 14 L-asparagine + 22 L-arginine + 17 L-threonine + 7 L-cysteine + 5 L-tryptophan + 8 L-methionine + 40 L-leucine + 24 L-valine + 35 L-isoleucine + 29 L-lysine + 17 L-proline + 4 L-histidine + 21 L-phenylalanine + 15 L-tyrosine  (cytoplasm)

13052. KLMA_30650 folding into c
   KLMA 30650 peptide -> KLMA 30650 folding  (cytoplasm)

13053. KLMA_30650 Misfolding
   KLMA 30650 folding -> KLMA 30650 misfolding  (cytoplasm)

13054. KLMA_30650 Misfolding
   KLMA 30650 misfolding -> KLMA 30650 subunit  (cytoplasm)

13055. r_KLMA_30650_subunit_degradation
   279 ATP + 279 H2O + KLMA 30650 subunit -> 279 H+ + 279 ADP + 279 phosphate + 13 L-glycine + 13 L-serine + 17 L-glutamate + 7 L-glutamine + 12 L-aspartate + 21 L-alanine + 7 L-asparagine + 8 L-arginine + 10 L-threonine + 4 L-cysteine + 2 L-tryptophan + 4 L-methionine + 25 L-leucine + 13 L-valine + 18 L-isoleucine + 18 L-lysine + 11 L-proline + 5 L-histidine + 3 L-phenylalanine + 5 L-tyrosine  (cytoplasm)

13056. KLMA_30671 folding into c
   KLMA 30671 peptide -> KLMA 30671 folding  (cytoplasm)

13057. KLMA_30671 Misfolding
   KLMA 30671 folding -> KLMA 30671 misfolding  (cytoplasm)

13058. KLMA_30671 Misfolding
   KLMA 30671 misfolding -> KLMA 30671 subunit  (cytoplasm)

13059. r_KLMA_30671_subunit_degradation
   487 ATP + 487 H2O + KLMA 30671 subunit -> 487 H+ + 487 ADP + 487 phosphate + 29 L-glycine + 26 L-serine + 33 L-glutamate + 8 L-glutamine + 23 L-aspartate + 36 L-alanine + 14 L-asparagine + 17 L-arginine + 19 L-threonine + 3 L-cysteine + 5 L-tryptophan + 11 L-methionine + 26 L-leucine + 24 L-valine + 13 L-isoleucine + 27 L-lysine + 12 L-proline + 11 L-histidine + 19 L-phenylalanine + 20 L-tyrosine  (cytoplasm)

13060. KLMA_30687 folding into c
   KLMA 30687 peptide -> KLMA 30687 folding  (cytoplasm)

13061. KLMA_30687 Misfolding
   KLMA 30687 folding -> KLMA 30687 misfolding  (cytoplasm)

13062. KLMA_30687 Misfolding
   KLMA 30687 misfolding -> KLMA 30687 subunit  (cytoplasm)

13063. r_KLMA_30687_subunit_degradation
   583 ATP + 583 H2O + KLMA 30687 subunit -> 583 H+ + 583 ADP + 583 phosphate + 33 L-glycine + 20 L-serine + 31 L-glutamate + 13 L-glutamine + 27 L-aspartate + 51 L-alanine + 16 L-asparagine + 13 L-arginine + 24 L-threonine + 11 L-cysteine + 4 L-tryptophan + 11 L-methionine + 42 L-leucine + 33 L-valine + 30 L-isoleucine + 32 L-lysine + 12 L-proline + 15 L-histidine + 18 L-phenylalanine + 14 L-tyrosine  (cytoplasm)

13064. KLMA_30697 folding into c
   KLMA 30697 peptide -> KLMA 30697 folding  (cytoplasm)

13065. KLMA_30697 Misfolding
   KLMA 30697 folding -> KLMA 30697 misfolding  (cytoplasm)

13066. KLMA_30697 Misfolding
   KLMA 30697 misfolding -> KLMA 30697 subunit  (cytoplasm)

13067. r_KLMA_30697_subunit_degradation
   1030 ATP + 1030 H2O + KLMA 30697 subunit -> 1030 H+ + 1030 ADP + 1030 phosphate + 79 L-glycine + 43 L-serine + 52 L-glutamate + 24 L-glutamine + 45 L-aspartate + 67 L-alanine + 38 L-asparagine + 16 L-arginine + 46 L-threonine + 6 L-cysteine + 5 L-tryptophan + 14 L-methionine + 72 L-leucine + 72 L-valine + 53 L-isoleucine + 60 L-lysine + 40 L-proline + 12 L-histidine + 29 L-phenylalanine + 21 L-tyrosine  (cytoplasm)

13068. KLMA_30705 folding into c
   KLMA 30705 peptide -> KLMA 30705 folding  (cytoplasm)

13069. KLMA_30705 Misfolding
   KLMA 30705 folding -> KLMA 30705 misfolding  (cytoplasm)

13070. KLMA_30705 Misfolding
   KLMA 30705 misfolding -> KLMA 30705 subunit  (cytoplasm)

13071. r_KLMA_30705_subunit_degradation
   497 ATP + 497 H2O + KLMA 30705 subunit -> 497 H+ + 497 ADP + 497 phosphate + 18 L-glycine + 30 L-serine + 22 L-glutamate + 11 L-glutamine + 26 L-aspartate + 22 L-alanine + 20 L-asparagine + 21 L-arginine + 17 L-threonine + 14 L-cysteine + 5 L-tryptophan + 6 L-methionine + 35 L-leucine + 24 L-valine + 29 L-isoleucine + 33 L-lysine + 13 L-proline + 7 L-histidine + 18 L-phenylalanine + 13 L-tyrosine  (cytoplasm)

13072. KLMA_30709 folding into c
   KLMA 30709 peptide -> KLMA 30709 folding  (cytoplasm)

13073. KLMA_30709 Misfolding
   KLMA 30709 folding -> KLMA 30709 misfolding  (cytoplasm)

13074. KLMA_30709 Misfolding
   KLMA 30709 misfolding -> KLMA 30709 subunit  (cytoplasm)

13075. r_KLMA_30709_subunit_degradation
   917 ATP + 917 H2O + KLMA 30709 subunit -> 917 H+ + 917 ADP + 917 phosphate + 36 L-glycine + 34 L-serine + 57 L-glutamate + 18 L-glutamine + 49 L-aspartate + 48 L-alanine + 37 L-asparagine + 35 L-arginine + 34 L-threonine + 6 L-cysteine + 12 L-tryptophan + 13 L-methionine + 64 L-leucine + 49 L-valine + 47 L-isoleucine + 67 L-lysine + 30 L-proline + 16 L-histidine + 29 L-phenylalanine + 26 L-tyrosine  (cytoplasm)

13076. KLMA_30719 folding into c
   KLMA 30719 peptide -> KLMA 30719 folding  (cytoplasm)

13077. KLMA_30719 Misfolding
   KLMA 30719 folding -> KLMA 30719 misfolding  (cytoplasm)

13078. KLMA_30719 Misfolding
   KLMA 30719 misfolding -> KLMA 30719 subunit  (cytoplasm)

13079. r_KLMA_30719_subunit_degradation
   705 ATP + 705 H2O + KLMA 30719 subunit -> 705 H+ + 705 ADP + 705 phosphate + 37 L-glycine + 38 L-serine + 43 L-glutamate + 11 L-glutamine + 24 L-aspartate + 45 L-alanine + 27 L-asparagine + 24 L-arginine + 39 L-threonine + 10 L-cysteine + 9 L-tryptophan + 15 L-methionine + 42 L-leucine + 30 L-valine + 34 L-isoleucine + 30 L-lysine + 30 L-proline + 15 L-histidine + 19 L-phenylalanine + 22 L-tyrosine  (cytoplasm)

13080. KLMA_30726 folding into c
   KLMA 30726 peptide -> KLMA 30726 folding  (cytoplasm)

13081. KLMA_30726 Misfolding
   KLMA 30726 folding -> KLMA 30726 misfolding  (cytoplasm)

13082. KLMA_30726 Misfolding
   KLMA 30726 misfolding -> KLMA 30726 subunit  (cytoplasm)

13083. r_KLMA_30726_subunit_degradation
   275 ATP + 275 H2O + KLMA 30726 subunit -> 275 H+ + 275 ADP + 275 phosphate + 11 L-glycine + 17 L-serine + 14 L-glutamate + 8 L-glutamine + 9 L-aspartate + 15 L-alanine + 15 L-asparagine + 8 L-arginine + 11 L-threonine + 6 L-cysteine + 2 L-tryptophan + 2 L-methionine + 19 L-leucine + 19 L-valine + 20 L-isoleucine + 10 L-lysine + 6 L-proline + 3 L-histidine + 13 L-phenylalanine + 5 L-tyrosine  (cytoplasm)

13084. KLMA_30728_Post_translation_PSTA_sec_RAC_complex
   KLMA 30728 peptide -> KLMA 30728 translocate 1  (cytoplasm)

13085. KLMA_30728_Post_translation_PSTA_sec_Ssa1_Ydj1_Snl1_complex
   ATP + H2O + KLMA 30728 translocate 1 -> H+ + ADP + phosphate + KLMA 30728 translocate 2  (cytoplasm)

13086. KLMA_30728_Post_translation_PSTA_sec_SEC61SEC63C_complex
   KLMA 30728 translocate 2 -> KLMA 30728 translocate 3  (cytoplasm)

13087. KLMA_40003 signal peptide recognition
   KLMA 40003 peptide -> KLMA 40003 translocate 1  (cytoplasm)

13088. KLMA_40003 signal peptide recognition
   KLMA 40003 translocate 1 -> KLMA 40003 translocate 2  (cytoplasm)

13089. Biding of KLMA_40003-SRPC-SRC to the translocator SEC61C SRCPC and SRC dissociation
   2 H2O + 2 GTP + KLMA 40003 translocate 2 -> H+ + 2 phosphate + 2 GDP + KLMA 40003 translocate 3  (cytoplasm)

13090. Biding of KLMA_40003-SRPC-SRC to the translocator SEC61C alternative SRCPC and SRC dissociation
   2 H2O + 2 GTP + KLMA 40003 translocate 2 -> H+ + 2 phosphate + 2 GDP + KLMA 40003 translocate 3  (cytoplasm)

13091. KLMA_40006_Post_translation_PSTA_sec_RAC_complex
   KLMA 40006 peptide -> KLMA 40006 translocate 1  (cytoplasm)

13092. KLMA_40006_Post_translation_PSTA_sec_Ssa1_Ydj1_Snl1_complex
   ATP + H2O + KLMA 40006 translocate 1 -> H+ + ADP + phosphate + KLMA 40006 translocate 2  (cytoplasm)

13093. KLMA_40006_Post_translation_PSTA_sec_SEC61SEC63C_complex
   KLMA 40006 translocate 2 -> KLMA 40006 translocate 3  (cytoplasm)

13094. KLMA_40007 folding into c
   KLMA 40007 peptide -> KLMA 40007 folding  (cytoplasm)

13095. KLMA_40007 Misfolding
   KLMA 40007 folding -> KLMA 40007 misfolding  (cytoplasm)

13096. KLMA_40007 Misfolding
   KLMA 40007 misfolding -> KLMA 40007 subunit  (cytoplasm)

13097. r_KLMA_40007_subunit_degradation
   1671 ATP + 1671 H2O + KLMA 40007 subunit -> 1671 H+ + 1671 ADP + 1671 phosphate + 117 L-glycine + 104 L-serine + 80 L-glutamate + 33 L-glutamine + 80 L-aspartate + 74 L-alanine + 65 L-asparagine + 56 L-arginine + 87 L-threonine + 18 L-cysteine + 5 L-tryptophan + 28 L-methionine + 112 L-leucine + 84 L-valine + 101 L-isoleucine + 77 L-lysine + 58 L-proline + 24 L-histidine + 55 L-phenylalanine + 29 L-tyrosine  (cytoplasm)

13098. KLMA_40009 signal peptide recognition
   KLMA 40009 peptide -> KLMA 40009 translocate 1  (cytoplasm)

13099. KLMA_40009 signal peptide recognition
   KLMA 40009 translocate 1 -> KLMA 40009 translocate 2  (cytoplasm)

13100. Biding of KLMA_40009-SRPC-SRC to the translocator SEC61C SRCPC and SRC dissociation
   2 H2O + 2 GTP + KLMA 40009 translocate 2 -> H+ + 2 phosphate + 2 GDP + KLMA 40009 translocate 3  (cytoplasm)

13101. Biding of KLMA_40009-SRPC-SRC to the translocator SEC61C alternative SRCPC and SRC dissociation
   2 H2O + 2 GTP + KLMA 40009 translocate 2 -> H+ + 2 phosphate + 2 GDP + KLMA 40009 translocate 3  (cytoplasm)

13102. KLMA_40016 folding into c
   KLMA 40016 peptide -> KLMA 40016 folding  (cytoplasm)

13103. KLMA_40016 Misfolding
   KLMA 40016 folding -> KLMA 40016 misfolding  (cytoplasm)

13104. KLMA_40016 Misfolding
   KLMA 40016 misfolding -> KLMA 40016 subunit  (cytoplasm)

13105. r_KLMA_40016_subunit_degradation
   578 ATP + 578 H2O + KLMA 40016 subunit -> 578 H+ + 578 ADP + 578 phosphate + 32 L-glycine + 39 L-serine + 29 L-glutamate + 9 L-glutamine + 31 L-aspartate + 40 L-alanine + 10 L-asparagine + 14 L-arginine + 23 L-threonine + 4 L-cysteine + 6 L-tryptophan + 10 L-methionine + 45 L-leucine + 32 L-valine + 28 L-isoleucine + 35 L-lysine + 21 L-proline + 6 L-histidine + 11 L-phenylalanine + 21 L-tyrosine  (cytoplasm)

13106. KLMA_40018 folding into c
   KLMA 40018 peptide -> KLMA 40018 folding  (cytoplasm)

13107. KLMA_40018 Misfolding
   KLMA 40018 folding -> KLMA 40018 misfolding  (cytoplasm)

13108. KLMA_40018 Misfolding
   KLMA 40018 misfolding -> KLMA 40018 subunit  (cytoplasm)

13109. r_KLMA_40018_subunit_degradation
   1684 ATP + 1684 H2O + KLMA 40018 subunit -> 1684 H+ + 1684 ADP + 1684 phosphate + 115 L-glycine + 99 L-serine + 81 L-glutamate + 43 L-glutamine + 84 L-aspartate + 81 L-alanine + 65 L-asparagine + 60 L-arginine + 82 L-threonine + 17 L-cysteine + 6 L-tryptophan + 26 L-methionine + 105 L-leucine + 91 L-valine + 101 L-isoleucine + 66 L-lysine + 60 L-proline + 31 L-histidine + 57 L-phenylalanine + 27 L-tyrosine  (cytoplasm)

13110. KLMA_40019 signal peptide recognition
   KLMA 40019 peptide -> KLMA 40019 translocate 1  (cytoplasm)

13111. KLMA_40019 signal peptide recognition
   KLMA 40019 translocate 1 -> KLMA 40019 translocate 2  (cytoplasm)

13112. Biding of KLMA_40019-SRPC-SRC to the translocator SEC61C SRCPC and SRC dissociation
   2 H2O + 2 GTP + KLMA 40019 translocate 2 -> H+ + 2 phosphate + 2 GDP + KLMA 40019 translocate 3  (cytoplasm)

13113. Biding of KLMA_40019-SRPC-SRC to the translocator SEC61C alternative SRCPC and SRC dissociation
   2 H2O + 2 GTP + KLMA 40019 translocate 2 -> H+ + 2 phosphate + 2 GDP + KLMA 40019 translocate 3  (cytoplasm)

13114. KLMA_40026 folding into c
   KLMA 40026 peptide -> KLMA 40026 folding  (cytoplasm)

13115. KLMA_40026 Misfolding
   KLMA 40026 folding -> KLMA 40026 misfolding  (cytoplasm)

13116. KLMA_40026 Misfolding
   KLMA 40026 misfolding -> KLMA 40026 subunit  (cytoplasm)

13117. r_KLMA_40026_subunit_degradation
   456 ATP + 456 H2O + KLMA 40026 subunit -> 456 H+ + 456 ADP + 456 phosphate + 24 L-glycine + 20 L-serine + 17 L-glutamate + 15 L-glutamine + 21 L-aspartate + 32 L-alanine + 16 L-asparagine + 12 L-arginine + 19 L-threonine + 2 L-cysteine + 5 L-tryptophan + 7 L-methionine + 30 L-leucine + 26 L-valine + 24 L-isoleucine + 23 L-lysine + 20 L-proline + 13 L-histidine + 17 L-phenylalanine + 9 L-tyrosine  (cytoplasm)

13118. KLMA_40044 folding into c
   KLMA 40044 peptide -> KLMA 40044 folding  (cytoplasm)

13119. KLMA_40044 Misfolding
   KLMA 40044 folding -> KLMA 40044 misfolding  (cytoplasm)

13120. KLMA_40044 Misfolding
   KLMA 40044 misfolding -> KLMA 40044 subunit  (cytoplasm)

13121. r_KLMA_40044_subunit_degradation
   431 ATP + 431 H2O + KLMA 40044 subunit -> 431 H+ + 431 ADP + 431 phosphate + 26 L-glycine + 17 L-serine + 20 L-glutamate + 16 L-glutamine + 29 L-aspartate + 14 L-alanine + 11 L-asparagine + 21 L-arginine + 20 L-threonine + 10 L-cysteine + 5 L-tryptophan + 8 L-methionine + 21 L-leucine + 29 L-valine + 18 L-isoleucine + 19 L-lysine + 12 L-proline + 16 L-histidine + 9 L-phenylalanine + 12 L-tyrosine  (cytoplasm)

13122. KLMA_40046 folding into c
   KLMA 40046 peptide -> KLMA 40046 folding  (cytoplasm)

13123. KLMA_40046 Misfolding
   KLMA 40046 folding -> KLMA 40046 misfolding  (cytoplasm)

13124. KLMA_40046 Misfolding
   KLMA 40046 misfolding -> KLMA 40046 subunit  (cytoplasm)

13125. r_KLMA_40046_subunit_degradation
   618 ATP + 618 H2O + KLMA 40046 subunit -> 618 H+ + 618 ADP + 618 phosphate + 31 L-glycine + 47 L-serine + 29 L-glutamate + 16 L-glutamine + 28 L-aspartate + 35 L-alanine + 27 L-asparagine + 23 L-arginine + 22 L-threonine + 4 L-cysteine + 3 L-tryptophan + 15 L-methionine + 35 L-leucine + 32 L-valine + 32 L-isoleucine + 27 L-lysine + 29 L-proline + 15 L-histidine + 11 L-phenylalanine + 16 L-tyrosine  (cytoplasm)

13126. KLMA_40053 folding into c
   KLMA 40053 peptide -> KLMA 40053 folding  (cytoplasm)

13127. KLMA_40053 Misfolding
   KLMA 40053 folding -> KLMA 40053 misfolding  (cytoplasm)

13128. KLMA_40053 Misfolding
   KLMA 40053 misfolding -> KLMA 40053 subunit  (cytoplasm)

13129. r_KLMA_40053_subunit_degradation
   751 ATP + 751 H2O + KLMA 40053 subunit -> 751 H+ + 751 ADP + 751 phosphate + 28 L-glycine + 48 L-serine + 30 L-glutamate + 25 L-glutamine + 35 L-aspartate + 26 L-alanine + 32 L-asparagine + 28 L-arginine + 33 L-threonine + 10 L-cysteine + 7 L-tryptophan + 11 L-methionine + 67 L-leucine + 34 L-valine + 51 L-isoleucine + 23 L-lysine + 28 L-proline + 11 L-histidine + 26 L-phenylalanine + 26 L-tyrosine  (cytoplasm)

13130. KLMA_40055 folding into c
   KLMA 40055 peptide -> KLMA 40055 folding  (cytoplasm)

13131. KLMA_40055 Misfolding
   KLMA 40055 folding -> KLMA 40055 misfolding  (cytoplasm)

13132. KLMA_40055 Misfolding
   KLMA 40055 misfolding -> KLMA 40055 subunit  (cytoplasm)

13133. r_KLMA_40055_subunit_degradation
   439 ATP + 439 H2O + KLMA 40055 subunit -> 439 H+ + 439 ADP + 439 phosphate + 28 L-glycine + 27 L-serine + 17 L-glutamate + 10 L-glutamine + 19 L-aspartate + 23 L-alanine + 8 L-asparagine + 13 L-arginine + 14 L-threonine + 2 L-cysteine + 2 L-tryptophan + 7 L-methionine + 40 L-leucine + 34 L-valine + 22 L-isoleucine + 28 L-lysine + 16 L-proline + 9 L-histidine + 12 L-phenylalanine + 8 L-tyrosine  (cytoplasm)

13134. KLMA_40070 signal peptide recognition
   KLMA 40070 peptide -> KLMA 40070 translocate 1  (cytoplasm)

13135. KLMA_40070 signal peptide recognition
   KLMA 40070 translocate 1 -> KLMA 40070 translocate 2  (cytoplasm)

13136. Biding of KLMA_40070-SRPC-SRC to the translocator SEC61C SRCPC and SRC dissociation
   2 H2O + 2 GTP + KLMA 40070 translocate 2 -> H+ + 2 phosphate + 2 GDP + KLMA 40070 translocate 3  (cytoplasm)

13137. Biding of KLMA_40070-SRPC-SRC to the translocator SEC61C alternative SRCPC and SRC dissociation
   2 H2O + 2 GTP + KLMA 40070 translocate 2 -> H+ + 2 phosphate + 2 GDP + KLMA 40070 translocate 3  (cytoplasm)

13138. KLMA_40081 folding into c
   KLMA 40081 peptide -> KLMA 40081 folding  (cytoplasm)

13139. KLMA_40081 Misfolding
   KLMA 40081 folding -> KLMA 40081 misfolding  (cytoplasm)

13140. KLMA_40081 Misfolding
   KLMA 40081 misfolding -> KLMA 40081 subunit  (cytoplasm)

13141. r_KLMA_40081_subunit_degradation
   767 ATP + 767 H2O + KLMA 40081 subunit -> 767 H+ + 767 ADP + 767 phosphate + 34 L-glycine + 41 L-serine + 35 L-glutamate + 20 L-glutamine + 38 L-aspartate + 63 L-alanine + 25 L-asparagine + 28 L-arginine + 26 L-threonine + 6 L-cysteine + 6 L-tryptophan + 8 L-methionine + 55 L-leucine + 46 L-valine + 33 L-isoleucine + 43 L-lysine + 31 L-proline + 12 L-histidine + 22 L-phenylalanine + 19 L-tyrosine  (cytoplasm)

13142. KLMA_40084 signal peptide recognition
   KLMA 40084 peptide -> KLMA 40084 translocate 1  (cytoplasm)

13143. KLMA_40084 signal peptide recognition
   KLMA 40084 translocate 1 -> KLMA 40084 translocate 2  (cytoplasm)

13144. Biding of KLMA_40084-SRPC-SRC to the translocator SEC61C SRCPC and SRC dissociation
   2 H2O + 2 GTP + KLMA 40084 translocate 2 -> H+ + 2 phosphate + 2 GDP + KLMA 40084 translocate 3  (cytoplasm)

13145. Biding of KLMA_40084-SRPC-SRC to the translocator SEC61C alternative SRCPC and SRC dissociation
   2 H2O + 2 GTP + KLMA 40084 translocate 2 -> H+ + 2 phosphate + 2 GDP + KLMA 40084 translocate 3  (cytoplasm)

13146. KLMA_40087 signal peptide recognition
   KLMA 40087 peptide -> KLMA 40087 translocate 1  (cytoplasm)

13147. KLMA_40087 signal peptide recognition
   KLMA 40087 translocate 1 -> KLMA 40087 translocate 2  (cytoplasm)

13148. Biding of KLMA_40087-SRPC-SRC to the translocator SEC61C SRCPC and SRC dissociation
   2 H2O + 2 GTP + KLMA 40087 translocate 2 -> H+ + 2 phosphate + 2 GDP + KLMA 40087 translocate 3  (cytoplasm)

13149. Biding of KLMA_40087-SRPC-SRC to the translocator SEC61C alternative SRCPC and SRC dissociation
   2 H2O + 2 GTP + KLMA 40087 translocate 2 -> H+ + 2 phosphate + 2 GDP + KLMA 40087 translocate 3  (cytoplasm)

13150. KLMA_40090 folding into c
   KLMA 40090 peptide -> KLMA 40090 folding  (cytoplasm)

13151. KLMA_40090 Misfolding
   KLMA 40090 folding -> KLMA 40090 misfolding  (cytoplasm)

13152. KLMA_40090 Misfolding
   KLMA 40090 misfolding -> KLMA 40090 subunit  (cytoplasm)

13153. r_KLMA_40090_subunit_degradation
   296 ATP + 296 H2O + KLMA 40090 subunit -> 296 H+ + 296 ADP + 296 phosphate + 19 L-glycine + 16 L-serine + 11 L-glutamate + 11 L-glutamine + 11 L-aspartate + 19 L-alanine + 11 L-asparagine + 6 L-arginine + 10 L-threonine + 3 L-tryptophan + 8 L-methionine + 21 L-leucine + 15 L-valine + 11 L-isoleucine + 11 L-lysine + 15 L-proline + 9 L-histidine + 17 L-phenylalanine + 5 L-tyrosine  (cytoplasm)

13154. KLMA_40096_Post_translation_PSTA_sec_RAC_complex
   KLMA 40096 peptide -> KLMA 40096 translocate 1  (cytoplasm)

13155. KLMA_40096_Post_translation_PSTA_sec_Ssa1_Ydj1_Snl1_complex
   ATP + H2O + KLMA 40096 translocate 1 -> H+ + ADP + phosphate + KLMA 40096 translocate 2  (cytoplasm)

13156. KLMA_40096_Post_translation_PSTA_sec_SEC61SEC63C_complex
   KLMA 40096 translocate 2 -> KLMA 40096 translocate 3  (cytoplasm)

13157. KLMA_40102 folding into c
   KLMA 40102 peptide -> KLMA 40102 folding  (cytoplasm)

13158. KLMA_40102 Misfolding
   KLMA 40102 folding -> KLMA 40102 misfolding  (cytoplasm)

13159. KLMA_40102 Misfolding
   KLMA 40102 misfolding -> KLMA 40102 subunit  (cytoplasm)

13160. r_KLMA_40102_subunit_degradation
   452 ATP + 452 H2O + KLMA 40102 subunit -> 452 H+ + 452 ADP + 452 phosphate + 37 L-glycine + 22 L-serine + 20 L-glutamate + 10 L-glutamine + 20 L-aspartate + 35 L-alanine + 13 L-asparagine + 8 L-arginine + 16 L-threonine + 8 L-cysteine + 5 L-tryptophan + 7 L-methionine + 26 L-leucine + 33 L-valine + 24 L-isoleucine + 25 L-lysine + 13 L-proline + 6 L-histidine + 8 L-phenylalanine + 13 L-tyrosine  (cytoplasm)

13161. KLMA_40103_Post_translation_PSTA_sec_RAC_complex
   KLMA 40103 peptide -> KLMA 40103 translocate 1  (cytoplasm)

13162. KLMA_40103_Post_translation_PSTA_sec_Ssa1_Ydj1_Snl1_complex
   ATP + H2O + KLMA 40103 translocate 1 -> H+ + ADP + phosphate + KLMA 40103 translocate 2  (cytoplasm)

13163. KLMA_40103_Post_translation_PSTA_sec_SEC61SEC63C_complex
   KLMA 40103 translocate 2 -> KLMA 40103 translocate 3  (cytoplasm)

13164. KLMA_40105 folding into c
   KLMA 40105 peptide -> KLMA 40105 folding  (cytoplasm)

13165. KLMA_40105 Misfolding
   KLMA 40105 folding -> KLMA 40105 misfolding  (cytoplasm)

13166. KLMA_40105 Misfolding
   KLMA 40105 misfolding -> KLMA 40105 subunit  (cytoplasm)

13167. r_KLMA_40105_subunit_degradation
   635 ATP + 635 H2O + KLMA 40105 subunit -> 635 H+ + 635 ADP + 635 phosphate + 39 L-glycine + 46 L-serine + 17 L-glutamate + 29 L-glutamine + 40 L-aspartate + 27 L-alanine + 31 L-asparagine + 15 L-arginine + 22 L-threonine + 4 L-cysteine + 18 L-tryptophan + 9 L-methionine + 27 L-leucine + 39 L-valine + 22 L-isoleucine + 31 L-lysine + 17 L-proline + 10 L-histidine + 26 L-phenylalanine + 21 L-tyrosine  (cytoplasm)

13168. KLMA_40107 folding into c
   KLMA 40107 peptide -> KLMA 40107 folding  (cytoplasm)

13169. KLMA_40107 Misfolding
   KLMA 40107 folding -> KLMA 40107 misfolding  (cytoplasm)

13170. KLMA_40107 Misfolding
   KLMA 40107 misfolding -> KLMA 40107 subunit  (cytoplasm)

13171. r_KLMA_40107_subunit_degradation
   483 ATP + 483 H2O + KLMA 40107 subunit -> 483 H+ + 483 ADP + 483 phosphate + 33 L-glycine + 22 L-serine + 21 L-glutamate + 15 L-glutamine + 31 L-aspartate + 26 L-alanine + 15 L-asparagine + 23 L-arginine + 18 L-threonine + 7 L-cysteine + 3 L-tryptophan + 8 L-methionine + 35 L-leucine + 21 L-valine + 30 L-isoleucine + 25 L-lysine + 15 L-proline + 6 L-histidine + 10 L-phenylalanine + 9 L-tyrosine  (cytoplasm)

13172. KLMA_40111_Post_translation_PSTA_sec_RAC_complex
   KLMA 40111 peptide -> KLMA 40111 translocate 1  (cytoplasm)

13173. KLMA_40111_Post_translation_PSTA_sec_Ssa1_Ydj1_Snl1_complex
   ATP + H2O + KLMA 40111 translocate 1 -> H+ + ADP + phosphate + KLMA 40111 translocate 2  (cytoplasm)

13174. KLMA_40111_Post_translation_PSTA_sec_SEC61SEC63C_complex
   KLMA 40111 translocate 2 -> KLMA 40111 translocate 3  (cytoplasm)

13175. KLMA_40115 folding into c
   KLMA 40115 peptide -> KLMA 40115 folding  (cytoplasm)

13176. KLMA_40115 Misfolding
   KLMA 40115 folding -> KLMA 40115 misfolding  (cytoplasm)

13177. KLMA_40115 Misfolding
   KLMA 40115 misfolding -> KLMA 40115 subunit  (cytoplasm)

13178. r_KLMA_40115_subunit_degradation
   419 ATP + 419 H2O + KLMA 40115 subunit -> 419 H+ + 419 ADP + 419 phosphate + 25 L-glycine + 14 L-serine + 24 L-glutamate + 10 L-glutamine + 24 L-aspartate + 14 L-alanine + 12 L-asparagine + 21 L-arginine + 23 L-threonine + 3 L-cysteine + 7 L-tryptophan + 11 L-methionine + 28 L-leucine + 18 L-valine + 14 L-isoleucine + 18 L-lysine + 20 L-proline + 12 L-histidine + 15 L-phenylalanine + 11 L-tyrosine  (cytoplasm)

13179. KLMA_40122 folding into c
   KLMA 40122 peptide -> KLMA 40122 folding  (cytoplasm)

13180. KLMA_40122 Misfolding
   KLMA 40122 folding -> KLMA 40122 misfolding  (cytoplasm)

13181. KLMA_40122 Misfolding
   KLMA 40122 misfolding -> KLMA 40122 subunit  (cytoplasm)

13182. r_KLMA_40122_subunit_degradation
   845 ATP + 845 H2O + KLMA 40122 subunit -> 845 H+ + 845 ADP + 845 phosphate + 34 L-glycine + 30 L-serine + 60 L-glutamate + 24 L-glutamine + 39 L-aspartate + 39 L-alanine + 27 L-asparagine + 37 L-arginine + 36 L-threonine + 8 L-cysteine + 2 L-tryptophan + 25 L-methionine + 55 L-leucine + 37 L-valine + 37 L-isoleucine + 54 L-lysine + 36 L-proline + 17 L-histidine + 34 L-phenylalanine + 20 L-tyrosine  (cytoplasm)

13183. KLMA_40123_Post_translation_PSTA_sec_RAC_complex
   KLMA 40123 peptide -> KLMA 40123 translocate 1  (cytoplasm)

13184. KLMA_40123_Post_translation_PSTA_sec_Ssa1_Ydj1_Snl1_complex
   ATP + H2O + KLMA 40123 translocate 1 -> H+ + ADP + phosphate + KLMA 40123 translocate 2  (cytoplasm)

13185. KLMA_40123_Post_translation_PSTA_sec_SEC61SEC63C_complex
   KLMA 40123 translocate 2 -> KLMA 40123 translocate 3  (cytoplasm)

13186. KLMA_40124 folding into c
   KLMA 40124 peptide -> KLMA 40124 folding  (cytoplasm)

13187. KLMA_40124 Misfolding
   KLMA 40124 folding -> KLMA 40124 misfolding  (cytoplasm)

13188. KLMA_40124 Misfolding
   KLMA 40124 misfolding -> KLMA 40124 subunit  (cytoplasm)

13189. r_KLMA_40124_subunit_degradation
   458 ATP + 458 H2O + KLMA 40124 subunit -> 458 H+ + 458 ADP + 458 phosphate + 19 L-glycine + 24 L-serine + 27 L-glutamate + 17 L-glutamine + 20 L-aspartate + 16 L-alanine + 20 L-asparagine + 26 L-arginine + 28 L-threonine + 7 L-cysteine + 4 L-tryptophan + 10 L-methionine + 25 L-leucine + 20 L-valine + 18 L-isoleucine + 22 L-lysine + 14 L-proline + 11 L-histidine + 16 L-phenylalanine + 10 L-tyrosine  (cytoplasm)

13190. KLMA_40125 folding into c
   KLMA 40125 peptide -> KLMA 40125 folding  (cytoplasm)

13191. KLMA_40125 Misfolding
   KLMA 40125 folding -> KLMA 40125 misfolding  (cytoplasm)

13192. KLMA_40125 Misfolding
   KLMA 40125 misfolding -> KLMA 40125 subunit  (cytoplasm)

13193. r_KLMA_40125_subunit_degradation
   322 ATP + 322 H2O + KLMA 40125 subunit -> 322 H+ + 322 ADP + 322 phosphate + 18 L-glycine + 15 L-serine + 17 L-glutamate + 9 L-glutamine + 15 L-aspartate + 28 L-alanine + 12 L-asparagine + 8 L-arginine + 13 L-threonine + L-cysteine + 3 L-tryptophan + 3 L-methionine + 17 L-leucine + 26 L-valine + 17 L-isoleucine + 21 L-lysine + 5 L-proline + 5 L-histidine + 11 L-phenylalanine + 5 L-tyrosine  (cytoplasm)

13194. KLMA_40126 signal peptide recognition
   KLMA 40126 peptide -> KLMA 40126 translocate 1  (cytoplasm)

13195. KLMA_40126 signal peptide recognition
   KLMA 40126 translocate 1 -> KLMA 40126 translocate 2  (cytoplasm)

13196. Biding of KLMA_40126-SRPC-SRC to the translocator SEC61C SRCPC and SRC dissociation
   2 H2O + 2 GTP + KLMA 40126 translocate 2 -> H+ + 2 phosphate + 2 GDP + KLMA 40126 translocate 3  (cytoplasm)